Chlorocyclohexane and chlorobenzene degradation in Fusobacterium polymorphum
Subsystem of 76857.9 (emmamglass/PATHGENN), a genome-scale metabolic model of Fusobacterium polymorphum. It holds 6 reactions and 2 genes.
The model file names no subsystems; reactions are grouped by the subsystem or pathway that their identifiers have in BiGG, VMH, KEGG or MetaCyc, so a group may be only a fragment of its pathway.
The model names genes by KEGG entries, such as rer:RER_54220. These are probably homologs, not this organism's own genes.

1. rxn03691 (rxn03691_c), EC 5.5.1.1
   3-Chloro-cis,cis-muconate + H+ <-> Protoanemonin + Cl- + CO2  (cytosol)
   Genes: rer:RER_54220

2. Protoanemonin lactonohydrolase (rxn03800_c), EC 3.1.1.45
   H2O + Protoanemonin <-> cis-Acetylacrylate + H+  (cytosol)
   Genes: llu:AKJ09_01258

3. 4-carboxymethylenebut-2-en-4-olide lactonohydrolase (rxn38509_c), EC 3.1.1.45
   trans-4-Carboxymethylenebut-2-en-4-olide + H2O <-> Maleylacetate + H+  (cytosol)
   Genes: llu:AKJ09_01258

4. 4-Carboxymethylenebut-2-en-4-olide lactonohydrolase (rxn38059_c), EC 3.1.1.45
   4-Carboxymethylenebut-2-en-4-olide + H2O <-> H+ + Maleylacetate  (cytosol)
   Genes: llu:AKJ09_01258

5. 4-carboxymethylenebut-2-en-4-olide lactonohydrolase (rxn04650_c), EC 3.1.1.45
   2,5-Dichloro-carboxymethylenebut-2-en-4-olide + H2O -> 2,5-Dichloro-4-oxohex-2-enedioate + H+  (cytosol)
   Genes: llu:AKJ09_01258

6. 2,3,5-trichlorodienelactone lactonohydrolase (rxn15998_c), EC 3.1.1.45
   2,3,5-Trichlorodienelactone + H2O -> 2,3,5-Trichloromaleylacetate + H+  (cytosol)
   Genes: llu:AKJ09_01258